# De Novo Triacylglycerol Biosynthesis TG(20:2(11Z,14Z)/22:2(13Z,16Z)/22:5(4Z,7Z,10Z,13Z,16Z)) (SMP0091839, PW092860)

Organism: Rattus norvegicus
Category: Metabolic

## Summary
A triglyceride (TG, triacylglycerol, TAG, or triacylglyceride) is an ester derived from glycerol and three fatty acids. Triglycerides are the main constituents of body fat in humans and other animals, as well as vegetable fat. They are also present in the blood to enable the bidirectional transference of adipose fat and blood glucose from the liver, and are a major component of human skin oils (Wikipedia). De novo biosynthesis of triglycerides is also known as the phosphatidic acid pathway, and it is mainly associated with the liver and adipose tissue. All membrane-localized enzymes are coloured dark green in the image. First, dihydroxyacetone phosphate (or glycerone phosphate) from glycolysis is used by the cytosolic enzyme glycerol-3-phosphate dehydrogenase [NAD(+)] to synthesize sn-glycerol 3-phosphate. Second, the mitochondrial outer membrane enzyme glycerol-3-phosphate acyltransferase esterifies an acyl-group to the sn-1 position of sn-glycerol 3-phosphate to form 1-acyl-sn-glycerol 3-phosphate (lysophosphatidic acid or LPA). The next three steps are localized to the endoplasmic reticulum membrane. The enzyme 1-acyl-sn-glycerol-3-phosphate acyltransferase converts LPA into phosphatidic acid (1,2-diacyl-sn-glycerol 3-phosphate) by esterifying an acyl-group to the sn-2 position of the glycerol backbone. Next, magnesium-dependent phosphatidate phosphatase catalyzes the conversion of phosphatidic acid into diacylglycerol. Last, the enzyme diacylglycerol O-acyltransferase synthesizes triacylglycerol from diacylglycerol and a fatty acyl-CoA.

## Reactions
1. NADH + Dihydroxyacetone phosphate + Hydrogen Ion => NAD + Glycerol 3-phosphate; catalysed by Glycerol-3-phosphate dehydrogenase [NAD(+)], cytoplasmic (Gpd1l)
2. Eicosadienoyl-CoA + Glycerol 3-phosphate => Coenzyme A + LPA(20:2(11Z,14Z)/0:0); catalysed by Glycerol-3-phosphate acyltransferase 2, mitochondrial (Gpat2)
3. Transport: LPA(20:2(11Z,14Z)/0:0) [Mitochondrial Outer Membrane] => LPA(20:2(11Z,14Z)/0:0) [Endoplasmic Reticulum Membrane]
4. Docosadienoyl-CoA + LPA(20:2(11Z,14Z)/0:0) => Coenzyme A + PA(20:2(11Z,14Z)/22:2(13Z,16Z)); catalysed by 1-acylglycerol-3-phosphate O-acyltransferase 1
5. Water + PA(20:2(11Z,14Z)/22:2(13Z,16Z)) => DG(20:2(11Z,14Z)/22:2(13Z,16Z)/0:0) + Phosphate; catalysed by Lipin 2
6. DG(20:2(11Z,14Z)/22:2(13Z,16Z)/0:0) + Osbondoyl-CoA => Coenzyme A + TG(20:2(11Z,14Z)/22:2(13Z,16Z)/22:5(4Z,7Z,10Z,13Z,16Z)); catalysed by Diacylglycerol O-acyltransferase (Dgat1)

## Linked pathways
Glycolysis via Dihydroxyacetone phosphate

## Proteins
Glycerol-3-phosphate dehydrogenase [NAD(+)] (Gpd1l, D3ZAP9); Glycerol-3-phosphate acyltransferase 2, mitochondrial (Gpat2, D3ZI76); 1-acylglycerol-3-phosphate O-acyltransferase 1; Lipin 2; Diacylglycerol O-acyltransferase 1 (Dgat1, Q9ERM3)

## Metabolites
Coenzyme A; DG(20:2(11Z,14Z)/22:2(13Z,16Z)/0:0); Dihydroxyacetone phosphate; Docosadienoyl-CoA; Eicosadienoyl-CoA; Glycerol 3-phosphate; Hydrogen Ion; LPA(20:2(11Z,14Z)/0:0); NAD; NADH; Osbondoyl-CoA; PA(20:2(11Z,14Z)/22:2(13Z,16Z)); Phosphate; TG(20:2(11Z,14Z)/22:2(13Z,16Z)/22:5(4Z,7Z,10Z,13Z,16Z)); Water